One subsystem of Oleispira_sp_MAG_01_testmultiplegenomes (TheMEMOLab/SalmonMicrobialGenomeAtlas_SMGA), a genome-scale metabolic model of an organism or community that the file does not name: 4 reactions and 4 genes.

1. Aminobutyraldehyde Dehydrogenase, EC 1.2.1.-, 1.2.1.19, 1.2.1.3
   4-Aminobutanal + Water + Nicotinamide adenine dinucleotide → 4-Aminobutanoate + 2 proton + Nicotinamide adenine dinucleotide - reduced  (cytosol)
   Genes: Oleispira_sp._MAG_01__testmultiplegenomes.RAST.CDS.2196 or Oleispira_sp._MAG_01__testmultiplegenomes.RAST.CDS.980

2. 4-Aminobutyraldehyde:nad[c]+ oxidoreductase
   4-Aminobutanal + Water + Nicotinamide adenine dinucleotide phosphate ⇌ 4-Aminobutanoate + 2 proton + Nicotinamide adenine dinucleotide phosphate - reduced  (cytosol)
   Genes: Oleispira_sp._MAG_01__testmultiplegenomes.RAST.CDS.2196 or Oleispira_sp._MAG_01__testmultiplegenomes.RAST.CDS.980

3. Aspartate 1-Decarboxylase, EC 4.1.1.11, 4.1.1.15
   L-aspartate + proton → beta-alanine + Carbon dioxide  (cytosol)
   Genes: Oleispira_sp._MAG_01__testmultiplegenomes.RAST.CDS.1878 or Oleispira_sp._MAG_01__testmultiplegenomes.RAST.CDS.3161

4. Beta-Aminopropion Aldehyde:NAD+ Oxidoreductase
   beta-Aminopropion aldehyde + Water + Nicotinamide adenine dinucleotide → beta-alanine + 2 proton + Nicotinamide adenine dinucleotide - reduced  (cytosol)
   Genes: Oleispira_sp._MAG_01__testmultiplegenomes.RAST.CDS.2196 or Oleispira_sp._MAG_01__testmultiplegenomes.RAST.CDS.980

Subsystem: Beta-alanine metabolism